Sesquiterpenoid and triterpenoid biosynthesis in Shewanella sediminis (strain HAW-EB3)
Subsystem of Path2Models BMID000000140205, a genome-scale metabolic model of Shewanella sediminis (strain HAW-EB3). It holds 1 reaction.
The model assigns no subsystems; reactions are grouped by the KEGG pathway of their KEGG reaction, so a group may be only a fragment of its pathway. Arrows are two-way because the pipeline did not curate directions.

1. 2-trans,6-trans-farnesol:NADP+ 1-oxidoreductase (MNXR7098_i), EC 1.1.1.216
   H(+) + (2E,6E)-farnesal + NADPH ⇌ (2E,6E)-farnesol + NADP(+)  (intracellular)